A KEGG organism pathway
Organism: Bacillus thuringiensis BMB171 (Prokaryotes > Bacteria > Bacilli > Bacillus)
Derived from the reference map by orthology, which does not show that the pathway is active here.

[Reactions]
- (3S)-3-Hydroxyadipyl-CoA => 3-Oxoadipyl-CoA. (3S)-3-Hydroxyadipyl-CoA + NAD+ <=> 3-Oxoadipyl-CoA + NADH + H+ (R06941, EC 1.1.1.157). Catalysed by 3-hydroxybutyryl-CoA dehydrogenase: BMB171_C4939.
- Phenylpyruvate <=> L-Phenylalanine. L-Phenylalanine + 2-Oxoglutarate <=> Phenylpyruvate + L-Glutamate (R00694, EC 2.6.1.1, 2.6.1.9). Catalysed by aspartate aminotransferase: aspB (BMB171_C1377); histidinol-phosphate aminotransferase: hisC1 (BMB171_C1351), hisC2 (BMB171_C2647).
- Phenylpyruvate => 2-Hydroxyphenylacetate. Phenylpyruvate + Oxygen <=> 2-Hydroxyphenylacetate + CO2 (R01372, EC 1.13.11.27). Catalysed by 4-hydroxyphenylpyruvate dioxygenase: hppD (BMB171_C0214).
- D-Phenylalanine <=> Phenylpyruvate. D-Phenylalanine + 2-Oxoglutarate <=> Phenylpyruvate + D-Glutamate (R01582, EC 2.6.1.21). Catalysed by D-alanine transaminase: dat1 (BMB171_C1987), dat2 (BMB171_C4828).
- L-Phenylalanine => Phenylpyruvate. L-Phenylalanine + H2O + Oxygen <=> Phenylpyruvate + Ammonia + Hydrogen peroxide (R00689, EC 1.4.3.2). Catalysed by L-amino-acid oxidase: BMB171_C1713, BMB171_C1799.
- 2-Phenylacetamide => Phenylacetic acid. 2-Phenylacetamide + H2O <=> Phenylacetic acid + Ammonia (R02540, EC 3.5.1.4). Catalysed by amidase: BMB171_C1710, BMB171_C1841.
- L-Phenylalanine => L-Tyrosine. Tetrahydrobiopterin + L-Phenylalanine + Oxygen <=> Dihydrobiopterin + L-Tyrosine + H2O (R01795, EC 1.14.16.1). Catalysed by phenylalanine-4-hydroxylase: BMB171_C4020.

This pathway is Phenylalanine metabolism - Bacillus thuringiensis BMB171.
KEGG pathway btb00360
Class: Metabolism > Amino acid metabolism
